Cardiolipin Biosynthesis CL(i-14:0/16:0/i-22:0/i-24:0) (SMP0687665)

Organism: Rattus norvegicus
Category: Metabolite Pathway / Metabolic
Propagated by homology from SMP0235886

Summary
Cardiolipin (CL) is an important component of the inner mitochondrial membrane where it constitutes about 20% of the total lipid composition. It is essential for the optimal function of numerous enzymes that are involved in mitochondrial energy metabolism (Wikipedia). Cardiolipin biosynthesis occurs mainly in the mitochondria, but there also exists an alternative synthesis route for CDP-diacylglycerol that takes place in the endoplasmic reticulum. This second route may supplement this pathway. All membrane-localized enzymes are coloured dark green in the image. First, dihydroxyacetone phosphate (or glycerone phosphate) from glycolysis is used by the cytosolic enzyme glycerol-3-phosphate dehydrogenase [NAD(+)] to synthesize sn-glycerol 3-phosphate. Second, the mitochondrial outer membrane enzyme glycerol-3-phosphate acyltransferase esterifies an acyl-group to the sn-1 position of sn-glycerol 3-phosphate to form 1-acyl-sn-glycerol 3-phosphate (lysophosphatidic acid or LPA). Third, the enzyme 1-acyl-sn-glycerol-3-phosphate acyltransferase converts LPA into phosphatidic acid (PA or 1,2-diacyl-sn-glycerol 3-phosphate) by esterifying an acyl-group to the sn-2 position of the glycerol backbone. PA is then transferred to the inner mitochondrial membrane to continue cardiolipin synthesis. Fourth, magnesium-dependent phosphatidate cytidylyltransferase catalyzes the conversion of PA into CDP-diacylglycerol. Fifth, CDP-diacylglycerol--glycerol-3-phosphate 3-phosphatidyltransferase synthesizes phosphatidylglycerophosphate (PGP). Sixth, phosphatidylglycerophosphatase and protein-tyrosine phosphatase dephosphorylates PGP to form phosphatidylglycerol (PG). Last, cardiolipin synthase catalyzes the synthesis of cardiolipin by transferring a phosphatidyl group from a second CDP-diacylglycerol to PG. It requires a divalent metal cation cofactor.

References
PMID 15057822, PMID 22673903, PMID 15489334, PMID 15632090